Cardiolipin Biosynthesis CL(20:4(5Z,8Z,11Z,14Z)/18:0/18:4(6Z,9Z,12Z,15Z)/22:6(4Z,7Z,10Z,13Z,16Z,19Z)) (SMP0694773)

Organism: Rattus norvegicus
Category: Metabolite Pathway / Metabolic

Description
Cardiolipin (CL) is an important component of the inner mitochondrial membrane where it constitutes about 20% of the total lipid composition. It is essential for the optimal function of numerous enzymes that are involved in mitochondrial energy metabolism (Wikipedia). Cardiolipin biosynthesis occurs mainly in the mitochondria, but there also exists an alternative synthesis route for CDP-diacylglycerol that takes place in the endoplasmic reticulum. This second route may supplement this pathway. All membrane-localized enzymes are coloured dark green in the image. First, dihydroxyacetone phosphate (or glycerone phosphate) from glycolysis is used by the cytosolic enzyme glycerol-3-phosphate dehydrogenase [NAD(+)] to synthesize sn-glycerol 3-phosphate. Second, the mitochondrial outer membrane enzyme glycerol-3-phosphate acyltransferase esterifies an acyl-group to the sn-1 position of sn-glycerol 3-phosphate to form 1-acyl-sn-glycerol 3-phosphate (lysophosphatidic acid or LPA). Third, the enzyme 1-acyl-sn-glycerol-3-phosphate acyltransferase converts LPA into phosphatidic acid (PA or 1,2-diacyl-sn-glycerol 3-phosphate) by esterifying an acyl-group to the sn-2 position of the glycerol backbone. PA is then transferred to the inner mitochondrial membrane to continue cardiolipin synthesis. Fourth, magnesium-dependent phosphatidate cytidylyltransferase catalyzes the conversion of PA into CDP-diacylglycerol. Fifth, CDP-diacylglycerol--glycerol-3-phosphate 3-phosphatidyltransferase synthesizes phosphatidylglycerophosphate (PGP). Sixth, phosphatidylglycerophosphatase and protein-tyrosine phosphatase dephosphorylates PGP to form phosphatidylglycerol (PG). Last, cardiolipin synthase catalyzes the synthesis of cardiolipin by transferring a phosphatidyl group from a second CDP-diacylglycerol to PG. It requires a divalent metal cation cofactor.

References
PMID 15057822, PMID 22673903, PMID 15489334, PMID 15632090